1496.3074.PATRIC.KEGGprot.bhi (csbl/cdifficile_diet_interactions): Exchange and demand reactions
Organism: an organism or community that the file does not name
48 reactions.

Boundary reactions, extracellular, both ways: Fe2+; L-Tyrosine; Phosphate; L-Histidine; Riboflavin; Na+; L-Isoleucine; L-Methionine; Cl-; Mn2+; L-Arginine; Pyridoxol; Co2+; BIOT; L-Tryptophan; L-Leucine; L-Proline; Nitrate; PAN; Mg; K+; Nitrite; Sucrose; L-Valine; L-Lysine; Cytosine; HYXN; L-Phenylalanine; Sulfate; Trithionate; Ca2+; Folate; Nicotinamide; H+; H2O; Menaquinol 8; D-glucose-6-phosphate; L-Alanine; L-Asparagine; L-Aspartate; L-Cysteine; L-Glutamine; L-Glutamate; Glycine; L-Serine; L-Threonine; D-Glucose.
Boundary reactions, cytosol, leaves the system: Biomass.